bin11_IDBA_re-assembly_contigs.fa_assembly.RAST.mdl (vicru93/Community-scale-metabolic-modelling-in-AD): Valine, leucine and isoleucine biosynthesis
Organism: an organism or community that the file does not name
15 reactions and 18 genes.
The model file names no subsystems; reactions are grouped by the subsystem or pathway that their identifiers have in BiGG, VMH, KEGG or MetaCyc, so a group may be only a fragment of its pathway.

reaction | equation | compartment | EC | gene rule | PMID
(R)-2,3-Dihydroxy-3-methylpentanoate:NADP+ oxidoreductase (isomerizing) | NADP + 2,3-Dihydroxy-3-methylvalerate <=> NADPH + H+ + (R)-3-Hydroxy-3-methyl-2-oxopentanoate | cytosol | 1.1.1.86 | bin11_IDBA_re-assembly_contigs.fa_assembly.RAST.CDS.1964 or (bin11_IDBA_re-assembly_contigs.fa_assembly.RAST.CDS.1964 and bin11_IDBA_re-assembly_contigs.fa_assembly.RAST.CDS.1964_mRNA) | -
(S)-2-Aceto-2-hydroxybutanoate:NADP+ oxidoreductase (isomerizing) | 2-Aceto-2-hydroxybutanoate <=> (R)-3-Hydroxy-3-methyl-2-oxopentanoate | cytosol | 5.4.99.3, 1.1.1.86 | bin11_IDBA_re-assembly_contigs.fa_assembly.RAST.CDS.1964 or (bin11_IDBA_re-assembly_contigs.fa_assembly.RAST.CDS.1964 and bin11_IDBA_re-assembly_contigs.fa_assembly.RAST.CDS.1964_mRNA) | -
L-Valine:pyruvate aminotransferase | Pyruvate + L-Valine <=> L-Alanine + 3-Methyl-2-oxobutanoate | cytosol | 2.6.1.66 | bin11_IDBA_re-assembly_contigs.fa_assembly.RAST.CDS.1407_mRNA and bin11_IDBA_re-assembly_contigs.fa_assembly.RAST.CDS.1407 | -
acetyl-CoA:3-methyl-2-oxobutanoate C-acetyltransferase (thioester-hydrolysing, carboxymethyl-forming) | H2O + Acetyl-CoA + 3-Methyl-2-oxobutanoate => CoA + H+ + 2-Isopropylmalate | cytosol | 4.1.3.12, 2.3.3.13 | - | -
2-Isopropylmalate hydro-lyase | 2-Isopropylmalate <=> H2O + 2-Isopropylmaleate | cytosol | 4.2.1.33 | (bin11_IDBA_re-assembly_contigs.fa_assembly.RAST.CDS.1177 and bin11_IDBA_re-assembly_contigs.fa_assembly.RAST.CDS.1177_mRNA) or (bin11_IDBA_re-assembly_contigs.fa_assembly.RAST.CDS.571 and bin11_IDBA_re-assembly_contigs.fa_assembly.RAST.CDS.571_mRNA) | -
3-Isopropylmalate hydro-lyase | 3-Isopropylmalate <=> H2O + 2-Isopropylmaleate | cytosol | 4.2.1.33 | bin11_IDBA_re-assembly_contigs.fa_assembly.RAST.CDS.571 and bin11_IDBA_re-assembly_contigs.fa_assembly.RAST.CDS.1177_mRNA and bin11_IDBA_re-assembly_contigs.fa_assembly.RAST.CDS.1177 and bin11_IDBA_re-assembly_contigs.fa_assembly.RAST.CDS.571_mRNA | -
3-Isopropylmalate:NAD+ oxidoreductase | NAD + 3-Isopropylmalate <=> NADH + H+ + 2-isopropyl-3-oxosuccinate | cytosol | 1.1.1.85 | bin11_IDBA_re-assembly_contigs.fa_assembly.RAST.CDS.1176_mRNA and bin11_IDBA_re-assembly_contigs.fa_assembly.RAST.CDS.1176 | -
2-Oxo-4-methyl-3-carboxypentanoate decarboxylation | H+ + 2-isopropyl-3-oxosuccinate => CO2 + 4MOP | cytosol | - | - | -
(R)-2,3-Dihydroxy-3-methylpentanoate hydro-lyase | 2,3-Dihydroxy-3-methylvalerate => H2O + 3MOP | cytosol | 4.2.1.9 | bin11_IDBA_re-assembly_contigs.fa_assembly.RAST.CDS.2245_mRNA and bin11_IDBA_re-assembly_contigs.fa_assembly.RAST.CDS.2245 | -
(2R,3S)-3-methylmalate:NAD+ oxidoreductase | NADH + CO2 + 2-Oxobutyrate <=> NAD + D-erythro-3-Methylmalate | cytosol | 1.1.1.85 | bin11_IDBA_re-assembly_contigs.fa_assembly.RAST.CDS.1176_mRNA and bin11_IDBA_re-assembly_contigs.fa_assembly.RAST.CDS.1176 | -
(R)-2,3-Dihydroxy-3-methylbutanoate:NADP+ oxidoreductase (isomerizing) | NADP + 2,3-Dihydroxy-isovalerate <=> NADPH + H+ + 2-Oxo-3-hydroxyisovalerate | cytosol | 1.1.1.86 | bin11_IDBA_re-assembly_contigs.fa_assembly.RAST.CDS.1964 or (bin11_IDBA_re-assembly_contigs.fa_assembly.RAST.CDS.1964 and bin11_IDBA_re-assembly_contigs.fa_assembly.RAST.CDS.1964_mRNA) | -
rxn05109 | H2O + Pyruvate + Acetyl-CoA => CoA + H+ + D-Citramalate | cytosol | 2.3.1.182 | bin11_IDBA_re-assembly_contigs.fa_assembly.RAST.CDS.1967_mRNA and bin11_IDBA_re-assembly_contigs.fa_assembly.RAST.CDS.1967 | -
pyruvate:2-oxobutanoate acetaldehydetransferase (decarboxylating) | Pyruvate + H+ + 2-Oxobutyrate => CO2 + 2-Aceto-2-hydroxybutanoate | cytosol | 2.2.1.6 | bin11_IDBA_re-assembly_contigs.fa_assembly.RAST.CDS.1965 and bin11_IDBA_re-assembly_contigs.fa_assembly.RAST.CDS.1966 and bin11_IDBA_re-assembly_contigs.fa_assembly.RAST.CDS.1965_mRNA and bin11_IDBA_re-assembly_contigs.fa_assembly.RAST.CDS.1966_mRNA | -
pyruvate:pyruvate acetaldehydetransferase (decarboxylating) | 2 Pyruvate + H+ => CO2 + (2S)-2-hydroxy-2-methyl-3-oxobutanoate | cytosol | 4.1.3.18, 2.2.1.6 | bin11_IDBA_re-assembly_contigs.fa_assembly.RAST.CDS.1965 and bin11_IDBA_re-assembly_contigs.fa_assembly.RAST.CDS.1966 and bin11_IDBA_re-assembly_contigs.fa_assembly.RAST.CDS.1965_mRNA and bin11_IDBA_re-assembly_contigs.fa_assembly.RAST.CDS.1966_mRNA | -
(R)-2,3-Dihydroxy-3-methylbutanoate hydro-lyase | (2R)-2,3-dihydroxy-3-methylbutanoate => H2O + 3-Methyl-2-oxobutanoate | cytosol | 4.2.1.9 | bin11_IDBA_re-assembly_contigs.fa_assembly.RAST.CDS.2245_mRNA and bin11_IDBA_re-assembly_contigs.fa_assembly.RAST.CDS.2245 | -

Genes: bin11_IDBA_re-assembly_contigs.fa_assembly.RAST.CDS.1964, bin11_IDBA_re-assembly_contigs.fa_assembly.RAST.CDS.1964_mRNA, bin11_IDBA_re-assembly_contigs.fa_assembly.RAST.CDS.1407_mRNA, bin11_IDBA_re-assembly_contigs.fa_assembly.RAST.CDS.1407, bin11_IDBA_re-assembly_contigs.fa_assembly.RAST.CDS.571, bin11_IDBA_re-assembly_contigs.fa_assembly.RAST.CDS.1177_mRNA, bin11_IDBA_re-assembly_contigs.fa_assembly.RAST.CDS.1177, bin11_IDBA_re-assembly_contigs.fa_assembly.RAST.CDS.571_mRNA, bin11_IDBA_re-assembly_contigs.fa_assembly.RAST.CDS.1176_mRNA, bin11_IDBA_re-assembly_contigs.fa_assembly.RAST.CDS.1176, bin11_IDBA_re-assembly_contigs.fa_assembly.RAST.CDS.2245_mRNA, bin11_IDBA_re-assembly_contigs.fa_assembly.RAST.CDS.2245, bin11_IDBA_re-assembly_contigs.fa_assembly.RAST.CDS.1967_mRNA, bin11_IDBA_re-assembly_contigs.fa_assembly.RAST.CDS.1967, bin11_IDBA_re-assembly_contigs.fa_assembly.RAST.CDS.1965, bin11_IDBA_re-assembly_contigs.fa_assembly.RAST.CDS.1966, bin11_IDBA_re-assembly_contigs.fa_assembly.RAST.CDS.1965_mRNA, bin11_IDBA_re-assembly_contigs.fa_assembly.RAST.CDS.1966_mRNA